One subsystem of Pseudomonas_aeruginosa_UCBPP-PA14_SEED_model (liaochen1988/Source_code_for_Pseudomonas_Metabolomics_Paper), a genome-scale metabolic model of Pseudomonas aeruginosa: 15 reactions and 18 genes.
The model file names no subsystems; reactions are grouped by the subsystem or pathway that their identifiers have in BiGG, VMH, KEGG or MetaCyc, so a group may be only a fragment of its pathway.

reaction | equation | compartment | EC | gene rule | PMID
(S)-lactaldehyde:NAD+ oxidoreductase | H2O + NAD + L-Lactaldehyde ⇌ NADH + 2 H+ + L-Lactate | cytosol_0 | 1.2.1.-, 1.2.1.21, 1.2.1.22 | fig|287.6656.peg.4267 | -
(S)-Lactate:ferricytochrome-c 2-oxidoreductase | 2 Cytochrome c3+ + L-Lactate ⇌ Pyruvate + 2 H+ + 2 Cytochrome c2+ | cytosol_0 | 1.1.2.3 | fig|287.6656.peg.5290 or fig|287.6656.peg.2821 | -
Lactate ferricytochrome c 2 oxidoreductase | 2 Cytochrome c3+ + D-Lactate ⇌ Pyruvate + 2 H+ + 2 Cytochrome c2+ | cytosol_0 | 1.1.2.4 | fig|287.6656.peg.4374 | -
Pyruvaldehyde:NAD+ oxidoreductase | H2O + NAD + 2-Oxopropanal ⇌ NADH + Pyruvate + 2 H+ | cytosol_0 | 1.2.1.22, 1.2.1.23, 1.2.1.3 | fig|287.6656.peg.2999 or fig|287.6656.peg.4014 | -
ATP:pyruvate,water phosphotransferase | H2O + ATP + Pyruvate → Phosphate + AMP + Phosphoenolpyruvate + 3 H+ | cytosol_0 | 2.7.9.2 | fig|287.6656.peg.3474 | -
phosphate oxaloacetate carboxy lyase adding phosphatephosphoenolpyruvate forming | Phosphate + Oxaloacetate + H+ ⇌ H2O + CO2 + Phosphoenolpyruvate | cytosol_0 | 4.1.1.31 | fig|287.6656.peg.1372 | -
Lactate NAD oxidoreductase | NAD + D-Lactate ⇌ NADH + Pyruvate + H+ | cytosol_0 | 1.1.1.28 | fig|287.6656.peg.4374 or fig|287.6656.peg.4374 | -
Lactaldehyde NAD 2 oxidoreductase | H2O + NAD + D-Lactaldehyde ⇌ NADH + 2 H+ + D-Lactate | cytosol_0 | 1.2.1.23 | fig|287.6656.peg.4014 or fig|287.6656.peg.2999 | -
diphosphate acetate phosphotransferase | PPi + Acetate ⇌ Phosphate + Acetylphosphate | cytosol_0 | 2.7.2.12 | fig|287.6656.peg.5716 | -
S Lactoylglutathione hydrolase | H2O + (R)-S-Lactoylglutathione → GSH + H+ + D-Lactate | cytosol_0 | 3.1.2.6 | fig|287.6656.peg.3425 | -
S Lactoylglutathione methylglyoxal lyase isomerizing | (R)-S-Lactoylglutathione ⇌ GSH + 2-Oxopropanal | cytosol_0 | 4.4.1.5 | fig|287.6656.peg.1540 or fig|287.6656.peg.4618 or fig|287.6656.peg.5651 | -
acetyl CoA glyoxylate C acetyltransferase thioester hydrolysing carboxymethyl forming | H2O + Acetyl-CoA + Glyoxalate → CoA + H+ + L-Malate | cytosol_0 | 2.3.3.9, 4.1.3.2 | fig|287.6656.peg.525 | -
(S)-Malate:(acceptor) oxidoreductase | FAD + H+ + L-Malate ⇌ Oxaloacetate + FADH2 | cytosol_0 | 1.1.5.4 | fig|287.6656.peg.1597 or fig|287.6656.peg.5153 | -
S malate NAD oxidoreductase decarboxylating | NAD + L-Malate → NADH + CO2 + Pyruvate | cytosol_0 | 1.1.1.38, 1.1.1.39 | fig|287.6656.peg.1577 | -
(S)-Malate:NADP+ oxidoreductase(oxaloacetate-decarboxylating) | NADP + L-Malate → NADPH + CO2 + Pyruvate | cytosol_0 | 1.1.1.40 | fig|287.6656.peg.5583 | -

Genes: fig|287.6656.peg.1597, fig|287.6656.peg.5153, fig|287.6656.peg.4374, fig|287.6656.peg.2999, fig|287.6656.peg.4014, fig|287.6656.peg.3474, fig|287.6656.peg.1372, fig|287.6656.peg.5290, fig|287.6656.peg.2821, fig|287.6656.peg.4267, fig|287.6656.peg.1577, fig|287.6656.peg.5716, fig|287.6656.peg.5583, fig|287.6656.peg.3425, fig|287.6656.peg.525, fig|287.6656.peg.1540, fig|287.6656.peg.4618, fig|287.6656.peg.5651

Subsystem: Pyruvate metabolism